One subsystem of KBase model GCF_000164865.1, a genome-scale metabolic model of [Enterobacter] lignolyticus SCF1: 6 reactions and 11 genes.
The model file names no subsystems; reactions are grouped by the subsystem or pathway that their identifiers have in BiGG, VMH, KEGG or MetaCyc, so a group may be only a fragment of its pathway.

1. 2-phenylacetamide amidohydrolase, EC 3.5.1.4
   H2O + H+ + 2-Phenylacetamide <-> NH3 + PACT  (cytosol)
   Genes: ENTCL_RS17505 and ENTCL_RS15805
   KEGG R02540

2. Phenylacetate:CoA ligase, EC 6.2.1.30
   ATP + CoA + PACT -> PPi + AMP + 2 H+ + Phenylacetyl-CoA  (cytosol)
   Genes: ENTCL_RS12010
   KEGG R02539

3. Phenylacetaldehyde:NAD+ oxidoreductase, EC 1.2.1.39, 1.2.1.5
   H2O + NAD + alpha-Tolualdehyde <-> NADH + H+ + PACT  (cytosol)
   Genes: ENTCL_RS12080
   KEGG R02536

4. acetaldehyde:NAD+ oxidoreductase (CoA-acetylating), EC 1.2.1.10
   NAD + CoA + Acetaldehyde <-> NADH + Acetyl-CoA + H+  (cytosol)
   Genes: ENTCL_RS10345 and ENTCL_RS06525
   KEGG R00228

5. (S)-3-hydroxyacyl-CoA:NAD+ oxidoreductase, EC 1.1.1.157, 1.1.1.35
   NAD + 4 H+ + (3S)-3-Hydroxyadipyl-CoA <-> NADH + 3-Oxoadipyl-CoA  (cytosol)
   Genes: ENTCL_RS06940 and ENTCL_RS21005 and ENTCL_RS05010
   KEGG R06941

6. L-Phenylalanine:2-oxoglutarate aminotransferase, EC 2.6.1.1, 2.6.1.5, 2.6.1.57
   2-Oxoglutarate + L-Phenylalanine <-> L-Glutamate + Phenylpyruvate  (cytosol)
   Genes: ENTCL_RS20560 or ENTCL_RS08325
   KEGG R00694

Genes: ENTCL_RS17505, ENTCL_RS15805, ENTCL_RS10345, ENTCL_RS06525, ENTCL_RS12010, ENTCL_RS06940, ENTCL_RS21005, ENTCL_RS05010, ENTCL_RS12080, ENTCL_RS20560, ENTCL_RS08325

Subsystem: Phenylalanine metabolism